One subsystem of Diaphorobacter-nitroreducens (paromita98/RECONSTRUCTION-OF-GENOME-SCALE-METABOLIC-MODEL), a genome-scale metabolic model of Diaphorobacter nitroreducens: 36 reactions and 6 genes.

reaction | equation | compartment | EC | gene rule | PMID
Ethanol:NAD+ oxidoreductase | NAD + Ethanol <-> H+ + NADH + Acetaldehyde | cytosol | 1.1.1.1 | - | -
Glycerol:NAD+ oxidoreductase | NAD + Glycerol <-> H+ + NADH + D-Glyceraldehyde | cytosol | 1.1.1.1 | - | -
Retinol:NAD+ oxidoreductase | NAD + Retinol <-> H+ + NADH + Retinal | cytosol | 1.1.1.1 | - | -
Propane-1,3-diol:NAD+ 1-oxidoreductase | H+ + NADH + Propanal <-> NAD + Optal | cytosol | 1.1.1.1 | - | -
Phenylethylalcohol:NAD+ oxidoreductase | NAD + 2-phenylethanol <-> H+ + NADH + alpha-Tolualdehyde | cytosol | 1.1.1.1 | - | -
4-Hydroxyphenylethanol:NAD+ oxidoreductase | NAD + Tyrosol <-> H+ + NADH + 4-Hydroxyphenylacetaldehyde | cytosol | 1.1.1.1 | - | -
rxn03282 | NAD + 5beta-Cholestane-3alpha,7alpha,26-triol <-> H+ + NADH + 3alpha,7alpha-Dihydroxy-5beta-cholestan-26-al | cytosol | 1.1.1.1 | - | -
3,4-Dihydroxyphenylethyleneglycol:NAD+ oxidoreductase | NAD + 3,4-Dihydroxyphenylethyleneglycol <-> H+ + NADH + 3,4-Dihydroxymandelaldehyde | cytosol | 1.1.1.1 | - | -
3-Methylbutanol:NAD(P) oxidoreductase | NAD + Isoamyl alcohol <-> H+ + NADH + 3-Methylbutanal | cytosol | 1.1.1.1 | - | -
1-hydroxymethylnaphthalene:NAD+ oxidoreductase | NAD + 1-Naphthalenemethanol <-> H+ + NADH + 1-Naphthaldehyde | cytosol | 1.1.1.1 | - | -
(2-naphthyl)methanol:NAD+ oxidoreductase | NAD + (2-Naphthyl)methanol <-> H+ + NADH + 2-Naphthaldehyde | cytosol | 1.1.1.1 | - | -
Trichloroethanol:NAD+ oxidoreductase | H+ + NADH + Chloral hydrate -> H2O + NAD + Trichloroethanol | cytosol | 1.1.1.1 | - | -
alcophosphamide:NAD+ oxidoreductase | H+ + NADH + Aldophosphamide <-> NAD + Alcophosphamide | cytosol | 1.1.1.1 | - | -
2-phenyl-1,3-propanediol monocarbamate:NAD+ oxidoreductase | NAD + 2-Phenyl-1,3-propanediol monocarbamate <-> H+ + NADH + 3-Carbamoyl-2-phenylpropionaldehyde | cytosol | 1.1.1.1 | - | -
4-hydroxy-5-phenyltetrahydro-1,3-oxazin-2-one:NAD+ oxidoreductase | NAD + 4-Hydroxy-5-phenyltetrahydro-1,3-oxazin-2-one <-> H+ + NADH + 5-Phenyl-1,3-oxazinane-2,4-dione | cytosol | 1.1.1.1 | - | -
trans-3-Chloro-2-propene-1-ol:NAD+ oxidoreductase | NAD + trans-3-Chloro-2-propene-1-ol <-> H+ + NADH + 3-Chloroallyl aldehyde | cytosol | 1.1.1.1 | - | -
cis-3-Chloro-2-propene-1-ol:NAD+ oxidoreductase | NAD + cis-3-Chloro-2-propene-1-ol <-> H+ + NADH + cis-3-Chloroallyl aldehyde | cytosol | 1.1.1.1 | - | -
(R)-2,3-Dihydroxy-3-methylbutanoate:NADP+ oxidoreductase (isomerizing) | NADP + (2R)-2,3-dihydroxy-3-methylbutanoate <-> H+ + NADPH + (2S)-2-hydroxy-2-methyl-3-oxobutanoate | cytosol | 1.1.1.86, 1.1.1.89 | NZ_CP016278_1_761094_762107 | -
(S)-2-Acetolactate pyruvate-lyase (carboxylating) | TPP + (2S)-2-hydroxy-2-methyl-3-oxobutanoate <-> Pyruvate + 2-Hydroxyethyl-ThPP | cytosol | 2.2.1.6, 4.1.3.18 | NZ_CP016278_1_1603563_1605113 or NZ_CP016278_1_758630_760402 | -
pyruvate:pyruvate acetaldehydetransferase (decarboxylating) | H+ + 2 Pyruvate -> CO2 + ALCTT | cytosol | 2.2.1.6, 4.1.3.18 | NZ_CP016278_1_1603563_1605113 or NZ_CP016278_1_758630_760402 | -
2-Acetolactate pyruvate-lyase (carboxylating) | ALCTT + TPP <-> Pyruvate + 2-Hydroxyethyl-ThPP | cytosol | 2.2.1.6, 4.1.3.18 | NZ_CP016278_1_1603563_1605113 or NZ_CP016278_1_758630_760402 | -
pyruvate:thiamin diphosphate acetaldehydetransferase (decarboxylating) | H+ + Pyruvate + TPP -> CO2 + 2-Hydroxyethyl-ThPP | cytosol | 1.2.4.1 | NZ_CP016278_1_1603563_1605113 or NZ_CP016278_1_758630_760402 | -
(S)-2-Aceto-2-hydroxybutanoate pyruvate-lyase (carboxylating) | 2-Hydroxyethyl-ThPP + 2-Oxobutyrate <-> TPP + 2-Aceto-2-hydroxybutanoate | cytosol | 2.2.1.6, 4.1.3.18 | NZ_CP016278_1_1603563_1605113 or NZ_CP016278_1_758630_760402 | -
(S)-2-Aceto-2-hydroxybutanoate:NADP+ oxidoreductase (isomerizing) | 2-Aceto-2-hydroxybutanoate <-> (R)-3-Hydroxy-3-methyl-2-oxopentanoate | cytosol | 1.1.1.86, 1.1.1.89 | NZ_CP016278_1_761094_762107 | -
(R)-2,3-Dihydroxy-3-methylpentanoate:NADP+ oxidoreductase (isomerizing) | NADP + 2,3-Dihydroxy-3-methylvalerate <-> H+ + NADPH + (R)-3-Hydroxy-3-methyl-2-oxopentanoate | cytosol | 1.1.1.86, 1.1.1.89 | NZ_CP016278_1_761094_762107 | -
ketol-acid reductoisomerase (2-Acetolactate) | H+ + NADPH + 2-Aceto-2-hydroxybutanoate <-> NADP + 2,3-Dihydroxy-3-methylvalerate | cytosol | 1.1.1.86, 1.1.1.89 | NZ_CP016278_1_761094_762107 | -
(R)-2,3-Dihydroxy-3-methylpentanoate hydro-lyase | 2,3-Dihydroxy-3-methylvalerate -> H2O + 3MOP | cytosol | 4.2.1.9 | NZ_CP016278_1_2152162_2150309 or NZ_CP016278_1_2152395_2154080 or NZ_CP016278_1_922517_924292 | -
(3S)-3-Methyl-2-oxopentanoate carboxy-lyase | H+ + 3MOP -> CO2 + 2-Methylbutanal | cytosol | 4.1.1.72 | - | -
dihydroxy-acid dehydratase (2,3-dihydroxy-3-methylpentanoate) | 2,3-Dihydroxy-3-methylvalerate -> H2O + (R)-2-Oxo-3-methylpentanoate | cytosol | 4.2.1.9 | NZ_CP016278_1_2152162_2150309 or NZ_CP016278_1_2152395_2154080 or NZ_CP016278_1_922517_924292 | -
pyruvate:2-oxobutanoate acetaldehydetransferase (decarboxylating) | H+ + Pyruvate + 2-Oxobutyrate -> CO2 + 2-Aceto-2-hydroxybutanoate | cytosol | 2.2.1.6, 4.1.3.18 | NZ_CP016278_1_1603563_1605113 or NZ_CP016278_1_758630_760402 | -
pyruvate:pyruvate acetaldehydetransferase (decarboxylating) | H+ + 2 Pyruvate -> CO2 + (2S)-2-hydroxy-2-methyl-3-oxobutanoate | cytosol | 2.2.1.6, 4.1.3.18 | NZ_CP016278_1_1603563_1605113 or NZ_CP016278_1_758630_760402 | -
(S)-2-Acetolactate methylmutase | (2S)-2-hydroxy-2-methyl-3-oxobutanoate <-> 2-Oxo-3-hydroxyisovalerate | cytosol | 1.1.1.86, 1.1.1.89 | NZ_CP016278_1_761094_762107 | -
(R)-2,3-Dihydroxy-3-methylbutanoate:NADP+ oxidoreductase (isomerizing) | NADP + 2,3-Dihydroxy-isovalerate <-> H+ + NADPH + 2-Oxo-3-hydroxyisovalerate | cytosol | 1.1.1.86, 1.1.1.89 | NZ_CP016278_1_761094_762107 | -
2,3-Dihydroxy-3-methylbutanoate:NADP+ oxidoreductase (isomerizing) | H+ + ALCTT + NADPH -> NADP + 2,3-Dihydroxy-isovalerate | cytosol | 1.1.1.86, 1.1.1.89 | NZ_CP016278_1_761094_762107 | -
2,3-Dihydroxy-3-methylbutanoate hydro-lyase | 2,3-Dihydroxy-isovalerate -> H2O + 3-Methyl-2-oxobutanoate | cytosol | 4.2.1.9 | NZ_CP016278_1_2152162_2150309 or NZ_CP016278_1_2152395_2154080 or NZ_CP016278_1_922517_924292 | -
(R)-2,3-Dihydroxy-3-methylbutanoate hydro-lyase | (2R)-2,3-dihydroxy-3-methylbutanoate -> H2O + 3-Methyl-2-oxobutanoate | cytosol | 4.2.1.9 | NZ_CP016278_1_2152162_2150309 or NZ_CP016278_1_2152395_2154080 or NZ_CP016278_1_922517_924292 | -

Subsystem: pyruvate fermentation to isobutanol (engineered)